Path2Models BMID000000142544: Glycerophospholipid metabolism
Organism: Chlamydia trachomatis serovar E (strain Sweden2)
12 reactions and 21 genes.
The model assigns no subsystems; reactions are grouped by the KEGG pathway of their KEGG reaction, so a group may be only a fragment of its pathway. Arrows are two-way because the pipeline did not curate directions.

- H(+) + CMP + 3-sn-phosphatidyl-L-serine ⇌ a CDP-diacylglycerol + L-serine in the intracellular. CDP-diacylglycerol:L-serine 3-phosphatidyltransferase (EC 2.7.8.8), encoded by SW2_8411 or MetaCyc_GJU4_879_MONOMER. KEGG R01800.
- H(+) + diphosphate(3-) + a CDP-diacylglycerol ⇌ H(+) + a 1,2-diacylglycerol-3-phosphate + CTP(3-) in the intracellular. CTP:phosphatidate cytidyltransferase (EC 2.7.7.41), encoded by SW2_4601 or MetaCyc_GJU4_478_MONOMER. KEGG R01799.
- a 1,2-diacylglycerol-3-phosphate + CoA ⇌ 1-acyl-sn-glycerol 3-phosphate + acyl-CoA in the intracellular. acyl-CoA:1-acyl-sn-glycerol-3-phosphate 2-O-acyltransferase (EC 2.3.1.51), encoded by SW2_4621 or SW2_7871 or MetaCyc_GJU4_480_MONOMER or MetaCyc_GJU4_824_MONOMER. KEGG R02241.
- CoA + 1-acyl-sn-glycerol 3-phosphate ⇌ acyl-CoA + sn-glycerol 3-phosphate(2-) in the intracellular. acyl-CoA:sn-glycerol-3-phosphate 1-O-acyltransferase (EC 2.3.1.15), encoded by SW2_8201 or SW2_8251 or MetaCyc_GJU4_858_MONOMER. KEGG R00851.
- H(+) + NADH(2-) + glycerone phosphate ⇌ sn-glycerol 3-phosphate(2-) + NAD(+) in the intracellular. sn-Glycerol-3-phosphate:NAD+ 2-oxidoreductase (EC 1.1.1.261, 1.1.1.8, 1.1.1.94), encoded by SW2_7261. KEGG R00842.
- H(+) + NADPH + glycerone phosphate ⇌ NADP(+) + sn-glycerol 3-phosphate(2-) in the intracellular. sn-Glycerol-3-phosphate:NADP+ 2-oxidoreductase (EC 1.1.1.261, 1.1.1.94), encoded by SW2_7261 or MetaCyc_GJU4_755_MONOMER. KEGG R00844.
- H(+) + CMP + 3-(3-sn-phosphatidyl)-sn-glycerol 1-phosphate ⇌ a CDP-diacylglycerol + sn-glycerol 3-phosphate(2-) in the intracellular. CDP-diacylglycerol:sn-glycerol-3-phosphate 3-phosphatidyltransferase (EC 2.7.8.5), encoded by SW2_5051 or SW2_8101 or MetaCyc_GJU4_526_MONOMER or MetaCyc_GJU4_847_MONOMER. KEGG R01801.
- H2O + 3-(3-sn-phosphatidyl)-sn-glycerol 1-phosphate ⇌ sn-glycerol 3-phosphate(2-) + phosphate in the intracellular. Phosphatidylglycerophosphate phosphohydrolase (EC 3.1.3.27), no gene assigned. KEGG R02029.
- H(+) + a 1,2-diacylglycerol-3-phosphate + choline ⇌ a 1,2-diacyl-sn-glycero-3-phosphocholine + H2O in the intracellular. Phosphatidylcholine phosphatidohydrolase (EC 3.1.4.4), encoded by MetaCyc_GJU4_298_MONOMER. KEGG R01310.
- ethanolamine + 3-sn-phosphatidyl-L-serine ⇌ sn-glycero-3-phosphoethanolamine zwitterion + L-serine in the intracellular. L-1-phosphatidylethanolamine:L-serine phosphatidyltransferase (EC 2.7.8.29), encoded by SW2_7111. KEGG R07376.
- H(+) + 3-sn-phosphatidyl-L-serine ⇌ CO(2) + sn-glycero-3-phosphoethanolamine zwitterion in the intracellular. Phsophatidyl-L-serine carboxy-lyase (EC 4.1.1.65), encoded by SW2_7111 or MetaCyc_GJU4_739_MONOMER. KEGG R02055.
- 2-acyl-sn-glycero-3-phosphoethanolamine + acyl-[acyl-carrier protein] ⇌ sn-glycero-3-phosphoethanolamine zwitterion + holo-[acyl-carrier protein] in the intracellular. 2-Acyl-sn-glycero-3-phosphoethanolamine O-acyltransferase (EC 2.3.1.40), encoded by MetaCyc_GJU4_825_MONOMER. KEGG R04864.